AGORA2 Bacillus cereus VD146: Pyruvate metabolism
Organism: Bacillus cereus VD146
26 reactions and 57 genes.

reaction | equation | compartment | EC | gene rule | PMID
AACGLYDH: aldehyde dehydrogenase (aminoacetaldehyde, nad[c]) | Aminoacetaldehyde + Water + Nicotinamide adenine dinucleotide <-> Glycine + 2 proton + Nicotinamide adenine dinucleotide - reduced | cytosol | 1.2.1.3 | WP_016120359.1 or WP_002140905.1 or IK1_RS16750 or IK1_RS06540 or IK1_RS16360 | -
ACTNR: (R)-Acetoin racemase | (R)-Acetoin <-> (S)-Acetoin | cytosol | - | WP_002014505.1 or IK1_RS18615 | -
AKGS: 2-Oxogluterate synthase | Carbon dioxide + Nicotinamide adenine dinucleotide - reduced + Succinyl-CoA -> 2-Oxoglutarate + Coenzyme A + Nicotinamide adenine dinucleotide | cytosol | 1.2.4.2, 1.8.1.4, 2.3.1.61 | IK1_RS06440 or IK1_RS06435 | -
ALCD19: alcohol dehydrogenase (glycerol) | D-Glyceraldehyde + proton + Nicotinamide adenine dinucleotide - reduced <-> Glycerol + Nicotinamide adenine dinucleotide | cytosol | 1.1.1.1 | WP_002128541.1 or IK1_RS10915 or IK1_RS12865 or IK1_RS02245 or WP_016120297.1 or IK1_RS21165 | -
ALCD4: alcohol dehydrogenase (butanol) | butanol + Nicotinamide adenine dinucleotide <-> Butanal + proton + Nicotinamide adenine dinucleotide - reduced | cytosol | 1.1.1.- | (IK1_RS17610 or WP_002128630.1) and unknown gene | -
ALCDPPAL: alcohol dehydrogenase Propanal | proton + Nicotinamide adenine dinucleotide - reduced + Propanal <-> Nicotinamide adenine dinucleotide + 1-Propanol | cytosol | - | WP_016120145.1 | -
DHAPT: Dihydroxyacetone phosphotransferase | glycerone + Phosphoenolpyruvate -> Dihydroxyacetone phosphate + Pyruvate | cytosol | 2.7.1.121 | IK1_RS02445 or IK1_RS02440 | -
MGSA: Methylglyoxal Synthase | Dihydroxyacetone phosphate -> methylglyoxal + hydrogenphosphate | cytosol | 4.2.3.3 | WP_000684753.1 or IK1_RS07775 | -
LGTHL: Lactoylglutathione Lyase | Reduced glutathione + methylglyoxal -> (R)-S-lactoylglutathionate(1-) | cytosol | 4.4.1.5 | IK1_RS14425 or WP_016120542.1 or IK1_RS14940 or WP_016120476.1 or IK1_RS25140 or IK1_RS04310 or WP_016120424.1 or WP_000398543.1 | -
GLYOX: Hydroxyacylglutathione Hydrolase | Water + (R)-S-lactoylglutathionate(1-) -> Reduced glutathione + proton + D-lactate | cytosol | 3.1.2.6 | IK1_RS20005 | -
LDH_D: D-Lactate Dehydrogenase | D-lactate + Nicotinamide adenine dinucleotide <-> proton + Nicotinamide adenine dinucleotide - reduced + Pyruvate | cytosol | 1.1.1.28 | - | -
ACHBS: 2-aceto-2-hydroxybutanoate synthase | 2-Oxobutanoate + proton + Pyruvate -> (S)-2-Aceto-2-hydroxybutanoate + Carbon dioxide | cytosol | 2.2.1.6 | WP_016119662.1 | -
PFL: pyruvate formate lyase | Coenzyme A + Pyruvate -> Acetyl-CoA + Formate | cytosol | 2.3.1.54 | IK1_RS29415 or IK1_RS29420 | -
ACALD: acetaldehyde dehydrogenase (acetylating) | Acetaldehyde + Coenzyme A + Nicotinamide adenine dinucleotide <-> Acetyl-CoA + proton + Nicotinamide adenine dinucleotide - reduced | cytosol | 1.2.1.10 | IK1_RS02245 or IK1_RS21165 | -
ACCOACL: Acetyl-CoA:carbon-dioxide ligase (ADP-forming) | Acetyl-CoA + Carboxybiotin-carboxyl-carrier protein -> Holocarboxylase (biotin covalent bound to Lys residue of apoC) + Malonyl-CoA | cytosol | 6.4.1.2 | IK1_RS22220 and (IK1_RS01930 or IK1_RS22215) | -
PTAr: phosphotransacetylase | Acetyl-CoA + hydrogenphosphate <-> Acetyl phosphate + Coenzyme A | cytosol | 2.3.1.8 | IK1_RS25960 or WP_000067219.1 | -
ACKr: acetate kinase | Acetate + ATP <-> Acetyl phosphate + ADP | cytosol | 2.7.2.1 | IK1_RS22395 or WP_002015546.1 | -
POX: pyruvate oxidase | Water + Pyruvate + Ubiquinone-8 -> Acetate + Carbon dioxide + Ubiquinol-8 | cytosol | 1.2.2.2 | IK1_RS11415 | -
PPIACPT: Pyrophosphate:acetate phosphotransferase | Acetate + Diphosphate -> Acetyl phosphate + hydrogenphosphate | cytosol | - | IK1_RS02930 or WP_002204318.1 | -
PYRDC: pyruvate decarboxylase | proton + Pyruvate -> Acetaldehyde + Carbon dioxide | cytosol | 4.1.1.1 | IK1_RS12610 or IK1_RS12610 | -
PYROX: pyruvate oxidase | proton + O2 + hydrogenphosphate + Pyruvate -> Acetyl phosphate + Carbon dioxide + Hydrogen peroxide | cytosol | 1.2.3.3 | WP_016120175.1 | -
LACL: S lactate acetaldehyde lyase formate forming | L-lactate -> Acetaldehyde + Formate | cytosol | - | IK1_RS09220 | -
L_LACD: L-Lactate dehydrogenase, irreversible | 2 Ferricytochrome c + L-lactate -> 2 Ferrocytochrome C + 2 proton + Pyruvate | cytosol | - | IK1_RS09400 or WP_002129674.1 or WP_002012312.1 or IK1_RS23555 or WP_043332077.1 or IK1_RS02325 or WP_016119378.1 or IK1_RS24185 | -
L_LACD2: L-Lactate dehydrogenase (ubiquinone) | L-lactate + Ubiquinone-8 -> Pyruvate + Ubiquinol-8 | cytosol | 1.1.2.3 | WP_043332077.1 or IK1_RS23555 or WP_002012312.1 or IK1_RS09400 or WP_002129674.1 or IK1_RS24185 or WP_016119378.1 or IK1_RS02325 | -
L_LACD3: L-Lactate dehydrogenase (menaquinone) | L-lactate + Menaquinone 8 -> Menaquinol 8 + Pyruvate | cytosol | 1.1.2.3 | IK1_RS24185 or WP_016119378.1 or IK1_RS02325 or WP_043332077.1 or IK1_RS23555 or WP_002012312.1 or WP_002129674.1 or IK1_RS09400 | -
ME2: Malic Enzyme (NADP) | L-malate + Nicotinamide adenine dinucleotide phosphate -> Carbon dioxide + Nicotinamide adenine dinucleotide phosphate - reduced + Pyruvate | cytosol | 1.1.1.40 | IK1_RS22230 or IK1_RS29790 | -

Genes: WP_016120359.1, WP_002140905.1, IK1_RS16750, IK1_RS06540, IK1_RS16360, IK1_RS02245, IK1_RS21165, IK1_RS22220, IK1_RS01930, IK1_RS22215, WP_016119662.1, IK1_RS22395, WP_002015546.1, WP_002014505.1, IK1_RS18615, IK1_RS06440, IK1_RS06435, WP_002128541.1, IK1_RS10915, IK1_RS12865, WP_016120297.1, IK1_RS17610, WP_002128630.1, WP_016120145.1, IK1_RS02445, IK1_RS02440, IK1_RS20005, IK1_RS09220, IK1_RS14425, WP_016120542.1, IK1_RS14940, WP_016120476.1, IK1_RS25140, IK1_RS04310, WP_016120424.1, WP_000398543.1, IK1_RS09400, WP_002129674.1, WP_002012312.1, IK1_RS23555, WP_043332077.1, IK1_RS02325, WP_016119378.1, IK1_RS24185, IK1_RS22230, IK1_RS29790, WP_000684753.1, IK1_RS07775, IK1_RS29415, IK1_RS29420, IK1_RS11415, IK1_RS02930, WP_002204318.1, IK1_RS25960, WP_000067219.1, IK1_RS12610, WP_016120175.1